One subsystem of Path2Models BMID000000142363, a genome-scale metabolic model of Shewanella baltica OS117: 17 reactions and 26 genes.
The model assigns no subsystems; reactions are grouped by the KEGG pathway of their KEGG reaction, so a group may be only a fragment of its pathway. Arrows are two-way because the pipeline did not curate directions.

- H(+) + 6-O-phosphono-D-glucono-1,5-lactone + NADPH <=> NADP(+) + beta-D-glucose 6-phosphate(2-) in the intracellular. D-glucose-6-phosphate:NADP+ 1-oxidoreductase (EC 1.1.1.49), encoded by Sbal117_2364.
- CO(2) + D-ribulose 5-phosphate(2-) + NADPH <=> 6-phosphonatooxy-D-gluconate + NADP(+) in the intracellular. 6-phospho-D-gluconate:NADP+ 2-oxidoreductase (decarboxylating) (EC 1.1.1.-, 1.1.1.44), encoded by Sbal117_2964.
- CO(2) + 2-oxoglutarate + NADPH <=> NADP(+) + isocitrate(3-) in the intracellular. Isocitrate:NADP+ oxidoreductase (decarboxylating) (EC 1.1.1.42), encoded by Sbal117_2611 or Sbal117_1475.
- H(+) + glutathione disulfide(2-) + NADPH <=> NADP(+) + 2 glutathione in the intracellular. glutathione:NADP+ oxidoreductase (EC 1.6.4.2, 1.8.1.7), encoded by Sbal117_0121.
- hydrogen peroxide + 2 glutathione <=> glutathione disulfide(2-) + 2 H2O in the intracellular. glutathione:hydrogen-peroxide oxidoreductase (EC 1.11.1.9), encoded by Sbal117_1492 or Sbal117_3162.
- H(+) + glutathione + ADP + phosphate <=> glycine + ATP + L-gamma-glutamyl-L-cysteinate(1-) in the intracellular. gamma-L-glutamyl-L-cysteine:glycine ligase (ADP-forming) (EC 6.3.2.3), encoded by Sbal117_3668.
- H(+) + L-gamma-glutamyl-L-cysteinate(1-) + ADP + phosphate <=> ATP + L-cysteine zwitterion + L-glutamate in the intracellular. L-glutamate:L-cysteine gamma-ligase (ADP-forming) (EC 6.3.2.2), encoded by Sbal117_1134.
- H2O + L-cysteinylglycine <=> glycine + L-cysteine zwitterion in the intracellular. L-cysteinylglycine dipeptidase (EC 3.4.11.1, 3.4.11.2, 3.4.11.23, 3.4.13.-, 3.4.13.18, 3.4.13.3), encoded by Sbal117_0979 or Sbal117_2582 or Sbal117_0946 or Sbal117_1040 or Sbal117_3249 or Sbal117_3631 or Sbal117_1039.
- H2O + R-S-Cysteinylglycine <=> S-alkyl-L-cysteine + glycine in the intracellular. R04951 (EC 3.4.11.1, 3.4.11.2, 3.4.11.23, 3.4.13.-), encoded by Sbal117_0979 or Sbal117_2582 or Sbal117_0946 or Sbal117_1040 or Sbal117_3249 or Sbal117_3631 or Sbal117_1039.
- H2O + R-S-Glutathione <=> H(+) + R-S-Cysteinylglycine + L-glutamate in the intracellular. (5-Glutamyl)-peptide:amino-acid 5-glutamyltransferase (EC 2.3.2.2), encoded by Sbal117_0741 or Sbal117_2757.
- H2O + glutathione <=> L-cysteinylglycine + L-glutamate in the intracellular. glutathione gamma-glutamylaminopeptidase (EC 2.3.2.2, 3.4.11.4, 3.4.19.13), encoded by Sbal117_0741 or Sbal117_2757.
- H(+) + an L-amino acid + glutathione <=> 5-L-glutamyl amino acid + L-cysteinylglycine in the intracellular. glutathione:L-amino-acid 5-glutamyltransferase (EC 2.3.2.2), encoded by Sbal117_0741 or Sbal117_2757.
- hexyl group + R-S-Glutathione <=> glutathione + RX in the intracellular. RX:glutathione R-transferase (EC 2.5.1.18), encoded by Sbal117_0006 or Sbal117_0126 or Sbal117_0734 or Sbal117_0820 or Sbal117_1501.
- H(+) + L-ornithinium(1+) <=> putrescine + CO(2) in the intracellular. L-ornithine carboxy-lyase (putrescine-forming) (EC 4.1.1.17), encoded by Sbal117_4012 or Sbal117_4241.
- H(+) + spermidine(3+) + 5'-S-methyl-5'-thioadenosine <=> putrescine + S-adenosylmethioninaminium in the intracellular. S-adenosylmethioninamine:putrescine 3-aminopropyltransferase (EC 2.5.1.16), encoded by Sbal117_3590.
- H(+) + 5'-S-methyl-5'-thioadenosine + spermine(4+) <=> spermidine(3+) + S-adenosylmethioninaminium in the intracellular. S-adenosylmethioninamine:spermidine 3-aminopropyltransferase (EC 2.5.1.16, 2.5.1.22), encoded by Sbal117_3590.
- H(+) + 5'-S-methyl-5'-thioadenosine + aminopropylcadaverine <=> S-adenosylmethioninaminium + cadaverine in the intracellular. S-adenosylmethioninamine:cadaverine 3-aminopropyltransferase (EC 2.5.1.16), encoded by Sbal117_3590.

Genes: Sbal117_2964, Sbal117_2364, Sbal117_3590, Sbal117_4012, Sbal117_4241, Sbal117_0979, Sbal117_2582, Sbal117_0946, Sbal117_1040, Sbal117_3249, Sbal117_3631, Sbal117_1039, Sbal117_0741, Sbal117_2757, Sbal117_1492, Sbal117_3162, Sbal117_2611, Sbal117_1475, Sbal117_3668, Sbal117_1134, Sbal117_0006, Sbal117_0126, Sbal117_0734, Sbal117_0820, Sbal117_1501, Sbal117_0121

Subsystem: Glutathione metabolism